Genome-scale metabolic model for hepatocytes, iHepatocytes2322 (SysBioChalmers/EnzymeConstrained_humanModels): Tryptophan metabolism
Organism: an organism or community that the file does not name
10 reactions and 18 genes.

1. HMR_3164, EC 4.2.1.17
   crotonyl-CoA + H2O → (S)-3-hydroxybutyryl-CoA  (mitochondrion)
   Genes: HADHA or ECHS1

2. HMR_3166, EC 1.1.1.35, 1.1.1.211
   (S)-3-hydroxybutyryl-CoA + NAD+ → acetoacetyl-CoA + H+ + NADH  (mitochondrion)
   Genes: HSD17B10 or HADHA or HADH

3. HMR_3885, EC 2.3.1.9
   acetoacetyl-CoA + CoA ⇌ 2 acetyl-CoA  (mitochondrion)
   Genes: ACAT1

4. HMR_4250
   2-amino-3-carboxymuconate semialdehyde → H2O + quinolinate  (cytosol)

5. HMR_8091, EC 4.1.1.28
   3-hydroxy-L-kynurenine → 3-hydroxykynurenamine + CO2  (cytosol)
   Genes: DDC

6. HMR_8092, EC 1.4.3.4
   3-hydroxykynurenamine + O2 → 4,8-dihydroxyquinoline + H2O2 + NH3  (cytosol)
   Genes: MAOB or MAOA

7. HMR_8563, EC 1.2.1.4, 1.2.1.5
   H2O + indole-3-acetaldehyde + NAD+ → H+ + indoleacetate + NADH  (mitochondrion)
   Genes: ALDH2 or ALDH1B1 or ALDH7A1

8. HMR_8564, EC 2.6.1.7
   AKG + kynurenine → 4-(2-aminophenyl)-2,4-dioxobutanoate + glutamate  (cytosol)
   Genes: AADAT or KYAT3 or KYAT1

9. HMR_8565
   4-(2-aminophenyl)-2,4-dioxobutanoate → 4-hydroxy-2-quinolinecarboxylic acid + H2O  (cytosol)

10. HMR_8566, EC 1.14.14.1
   H+ + melatonin + NADPH + O2 → 6-hydroxymelatonin + H2O + NADP+  (cytosol)
   Genes: CYP1B1 or CYP1A1 or CYP1A2 or CYP2C19

Genes: HADHA, ECHS1, HSD17B10, HADH, ACAT1, DDC, MAOB, MAOA, ALDH2, ALDH1B1, ALDH7A1, AADAT, KYAT3, KYAT1, CYP1B1, CYP1A1, CYP1A2, CYP2C19